# Pantothenate and CoA biosynthesis - Streptomyces sp. CCM_MD2014
KEGG pathway strd00770
Organism: Streptomyces sp. CCM_MD2014 (Prokaryotes > Bacteria > Actinomycetota > Streptomyces)
Projected from a reference pathway through KEGG orthologs, so not all of it need apply to this organism.
Class: Metabolism > Metabolism of cofactors and vitamins

Pantothenate biosynthesis, valine/L-aspartate => pantothenate (module M00119, complete in this genome):
(1) L-Valine <=> 3-Methyl-2-oxobutanoic acid. L-Valine + 2-Oxoglutarate <=> 3-Methyl-2-oxobutanoic acid + L-Glutamate (R01214, EC 2.6.1.42). Catalysed by branched-chain amino acid aminotransferase: NI25_31465, NI25_11605.
(2) 3-Methyl-2-oxobutanoic acid => 2-Dehydropantoate. 5,10-Methylenetetrahydrofolate + 3-Methyl-2-oxobutanoic acid + H2O <=> Tetrahydrofolate + 2-Dehydropantoate (R01226, EC 2.1.2.11). Catalysed by 3-methyl-2-oxobutanoate hydroxymethyltransferase: NI25_27830.
(3) 2-Dehydropantoate <=> (R)-Pantoate. (R)-Pantoate + NADP+ <=> 2-Dehydropantoate + NADPH + H+ (R02472, EC 1.1.1.169). Catalysed by 2-dehydropantoate 2-reductase: NI25_00990, NI25_05590.
(4) New starting compound: L-Aspartate => beta-Alanine. L-Aspartate <=> beta-Alanine + CO2 (R00489, EC 4.1.1.11). Catalysed by aspartate 1-decarboxylase: NI25_03430.
(5) (R)-Pantoate + beta-Alanine => Pantothenate. ATP + (R)-Pantoate + beta-Alanine <=> AMP + Diphosphate + Pantothenate (R02473, EC 6.3.2.1). Catalysed by pantoate--beta-alanine ligase: NI25_17045.

Coenzyme A biosynthesis, pantothenate => CoA (module M00120, complete in this genome):
(1) Pantothenate => D-4'-Phosphopantothenate. ATP + Pantothenate <=> ADP + D-4'-Phosphopantothenate (R03018, EC 2.7.1.33). Catalysed by type I pantothenate kinase: NI25_15255; type III pantothenate kinase: NI25_17030.
(2) D-4'-Phosphopantothenate => (R)-4'-Phosphopantothenoyl-L-cysteine. CTP + D-4'-Phosphopantothenate + L-Cysteine <=> CMP + Diphosphate + (R)-4'-Phosphopantothenoyl-L-cysteine (R04231, EC 6.3.2.5). Catalysed by phosphopantothenoylcysteine decarboxylase / phosphopantothenate---cysteine ligase: NI25_31825.
(3) (R)-4'-Phosphopantothenoyl-L-cysteine => Pantetheine 4'-phosphate. (R)-4'-Phosphopantothenoyl-L-cysteine <=> Pantetheine 4'-phosphate + CO2 (R03269, EC 4.1.1.36). Catalysed by phosphopantothenoylcysteine decarboxylase / phosphopantothenate---cysteine ligase: NI25_31825.
(4) Pantetheine 4'-phosphate <=> Dephospho-CoA. ATP + Pantetheine 4'-phosphate <=> Diphosphate + Dephospho-CoA (R03035, EC 2.7.7.3). Catalysed by pantetheine-phosphate adenylyltransferase: NI25_11350.
(5) Dephospho-CoA => CoA. ATP + Dephospho-CoA <=> ADP + CoA (R00130, EC 2.7.1.24). Catalysed by dephospho-CoA kinase: NI25_29190.

Further reactions:
  3-Aminopropanal => beta-Alanine. 3-Aminopropanal + NAD+ + H2O <=> beta-Alanine + NADH + H+ (R00904, EC 1.2.1.3). Catalysed by aldehyde dehydrogenase (NAD+): NI25_14340, NI25_30650, NI25_17220, NI25_36745.
  CoA + Apo-[acyl-carrier protein] => Acyl-carrier protein + Adenosine 3',5'-bisphosphate. CoA + Apo-[acyl-carrier protein] <=> Adenosine 3',5'-bisphosphate + Acyl-carrier protein (R01625, EC 2.7.8.7, 2.7.8.-). Catalysed by holo-[acyl-carrier protein] synthase: NI25_15225; 4'-phosphopantetheinyl transferase: NI25_03865, NI25_09815.
  Pyruvate => (S)-2-Acetolactate. (S)-2-Acetolactate + CO2 <=> 2 Pyruvate (R00226, EC 2.2.1.6). Catalysed by acetolactate synthase I/II/III large subunit: NI25_24775, NI25_25010, NI25_11655; acetolactate synthase I/III small subunit: NI25_11650.
  (S)-2-Acetolactate => (R)-2,3-Dihydroxy-3-methylbutanoate. (R)-2,3-Dihydroxy-3-methylbutanoate + NADP+ <=> (S)-2-Acetolactate + NADPH + H+ (R04439, EC 1.1.1.86). Catalysed by ketol-acid reductoisomerase: NI25_11645.
  (R)-2,3-Dihydroxy-3-methylbutanoate => 3-Methyl-2-oxobutanoic acid. (R)-2,3-Dihydroxy-3-methylbutanoate <=> 3-Methyl-2-oxobutanoic acid + H2O (R04441, EC 4.2.1.9). Catalysed by dihydroxy-acid dehydratase: NI25_16875.
  5,6-Dihydrouracil => 3-Ureidopropionate. 5,6-Dihydrouracil + H2O <=> 3-Ureidopropionate (R02269, EC 3.5.2.2). Catalysed by dihydropyrimidinase: NI25_06245.
  3-Ureidopropionate => beta-Alanine. 3-Ureidopropionate + H2O <=> beta-Alanine + CO2 + Ammonia (R00905, EC 3.5.1.6). Catalysed by beta-ureidopropionase: NI25_06250, NI25_06265; beta-ureidopropionase / N-carbamoyl-L-amino-acid hydrolase: NI25_23420.
  Pantetheine => Pantetheine 4'-phosphate. ATP + Pantetheine <=> ADP + Pantetheine 4'-phosphate (R02971, EC 2.7.1.33). Catalysed by type I pantothenate kinase: NI25_15255; type III pantothenate kinase: NI25_17030.
  N-((R)-Pantothenoyl)-L-cysteine => (R)-4'-Phosphopantothenoyl-L-cysteine. ATP + N-((R)-Pantothenoyl)-L-cysteine <=> ADP + (R)-4'-Phosphopantothenoyl-L-cysteine (R04391, EC 2.7.1.33). Catalysed by type I pantothenate kinase: NI25_15255; type III pantothenate kinase: NI25_17030.

Modules complete in this genome:
  Valine/isoleucine biosynthesis, pyruvate => valine / 2-oxobutanoate => isoleucine (M00019)
  Pantothenate biosynthesis, valine/L-aspartate => pantothenate (M00119)
  Coenzyme A biosynthesis, pantothenate => CoA (M00120)
